NCI_H522_Zielinski_2017_core (PhysiCelldFBA/dfba_sbml_models): genome-scale metabolic model of Homo sapiens
File NCI_H522_Zielinski_2017_core.sbml in the GitHub repository PhysiCelldFBA/dfba_sbml_models.

The model has 382 reactions, 360 metabolites and 414 genes. Metabolites by compartment: cytosol 186, mitochondrion 89, extracellular space 34, endoplasmic reticulum 29, peroxisome 21, t 1.
The model file names no subsystems; reactions are grouped by the subsystem or pathway that their identifiers have in BiGG, VMH, KEGG or MetaCyc, so a group may be only a fragment of its pathway.

Subsystems (reactions, genes):
- Transport, extracellular: 38, 52
- Exchange and demand reactions: 35, 0
- Transport, Mitochondrial: 27, 22
- Valine, leucine, and isoleucine metabolism: 21, 22
- Reactions with no subsystem: 21, 15
- Nucleotide Salvage Pathway: 17, 14
- Cholesterol metabolism: 15, 14
- Purine and Pyrimidine Biosynthesis: 14, 12
- Tryptophan metabolism: 12, 13
- Transport, Peroxisomal: 12, 0
- Glycerophospholipid metabolism: 12, 15
- Glycolysis / Gluconeogenesis: 12, 41
- Transport, Endoplasmic Reticular: 11, 0
- Citric Acid Cycle: 10, 18
- Urea cycle/amino group metabolism: 8, 6
- Pentose phosphate pathway: 8, 9
- Transport: 7, 16
- Lysine metabolism: 6, 7
- Steroid biosynthesis: 6, 7
- Sphingolipid metabolism: 5, 5
- Alanine and Aspartate Metabolism: 5, 6
- R Group Synthesis: 5, 0
- Folate Metabolism: 5, 6
- Oxidative Phosphorylation: 5, 56
- Tyrosine metabolism: 4, 4
- Triacylglycerol Synthesis: 4, 11
- Arginine and proline metabolism: 4, 4
- Glutamate metabolism: 4, 6
- Fatty acid elongation: 4, 2
- Glycine, serine and threonine metabolism: 4, 5
- Glycine and Serine Metabolism: 4, 5
- Starch and sucrose metabolism: 3, 5
- Tetrahydrobiopterin: 2, 2
- Fatty acid oxidation: 2, 3
- Anaplerotic Reactions: 2, 2
- Pyruvate metabolism: 2, 3
- Nucleotides: 2, 2
- Transport, mitochondria: 2, 0
- Exchange/demand reaction: 1, 0
- Propanoate metabolism: 1, 1
- Membrane Lipid Metabolism: 1, 2
- IMP Biosynthesis: 1, 1
- Fatty Acid Metabolism: 1, 1
- Cofactor and Prosthetic Group Biosynthesis: 1, 1
- Pyrimidine Biosynthesis: 1, 1
- Fatty acid synthesis: 1, 4
- Fatty acid activation: 1, 1
- Methane metabolism: 1, 1
- Proline Metabolism: 1, 0
- Galactose metabolism: 1, 1
- Nitrogen metabolism: 1, 9
- Cell Envelope Biosynthesis: 1, 2
- Inositol phosphate metabolism: 1, 1
- Alternate Carbon Metabolism: 1, 2
- Tyr, Phe, Trp Biosynthesis: 1, 1
- Transport, Glycosomal: 1, 0
- Purine synthesis: 1, 1
- Histidine metabolism: 1, 3
- Tyrosine, Tryptophan, and Phenylalanine Metabolism: 1, 1
- Biomass and maintenance functions: 1, 0

Biomass reaction biomass_reaction: 0.587929 L-Alanine [cytosol] + 0.38028 L-Arginine [cytosol] + 0.323313 L-Asparagine [cytosol] + 0.261396 L-Aspartate [cytosol] + 35 ATP [cytosol] + 0.000624253 cardiolipin (homo sapiens) [cytosol] + 0.0334353 CTP [cytosol] + 0.00103217 diacylglycerol (homo sapiens) [cytosol] + 0.0145575 dATP [cytosol] + 0.00976962 dCTP [cytosol] + 0.0097481 dGTP [cytosol] + 0.0145463 dTTP [cytosol] + 0.319051 L-Glutamine [cytosol] + 0.387401 L-Glutamate [cytosol] + 0.504294 Glycine [cytosol] + 0.0344792 glycogen, structure 2 (glycogenin-1,6-{7[1,4-Glc], 4[1,4-Glc]}) [cytosol] + 0.055967 GTP [cytosol] + 35 H2O [cytosol] + 0.00829323 Hexadecanoate (n-C16:0) [cytosol] + 0.00331542 Hexadecenoate (n-C16:1) [cytosol] + 0.319813 L-Isoleucine [cytosol] + 0.548692 L-Leucine [cytosol] + 0.00247033 lysophosphatidylcholine (homo sapiens) [cytosol] + 0.552717 L-Lysine [cytosol] + 0.00145589 monoacylglycerol 2 (homo sapiens) [cytosol] + 0.00496087 octadecanoate (n-C18:0) [cytosol] + 0.0280855 octadecenoate (n-C18:1) [cytosol] + 0.0106446 phosphatidic acid (homo sapiens) [cytosol] + 0.0050159 phosphatidylinositol (homo sapiens) [cytosol] + 0.0228784 Phosphatidylcholine (homo sapiens) [cytosol] + 0.0182112 phosphatidylethanolamine (homo sapiens) [cytosol] + 0.170743 L-Phenylalanine [cytosol] + 0.00680845 phosphatidylserine (homo sapiens) [cytosol] + 0.385852 L-Serine [cytosol] + 0.0102153 sphingomyelin (homo sapiens) [cytosol] + 0.378004 L-Threonine [cytosol] + 0.0398475 L-Tryptophan [cytosol] + 0.150141 L-Tyrosine [cytosol] + 0.063323 UTP [cytosol] + 0.385554 L-Valine [cytosol] + 0.23785 L-Proline [mitochondrion] + 0.0291851 Cholesterol [endoplasmic reticulum] + 0.0249167 cholesterol ester [endoplasmic reticulum] => 35 ADP [cytosol] + 35 H+ [cytosol] + 35 Phosphate [cytosol]